One subsystem of Path2Models BMID000000141267, a genome-scale metabolic model of Hydrogenobacter thermophilus (strain DSM 6534 / IAM 12695 / TK-6): 18 reactions and 17 genes.
The model assigns no subsystems; reactions are grouped by the KEGG pathway of their KEGG reaction, so a group may be only a fragment of its pathway. Arrows are two-way because the pipeline did not curate directions.

reaction | equation | compartment | EC | gene rule | PMID
Biotinyl-5'-AMP:apo-[carboxylase] ligase (AMP-forming) | H(+) + AMP + Holo-[carboxylase] ⇌ biotinyl-5'-AMP + Apo-[carboxylase] | intracellular | 6.3.4.10, 6.3.4.11, 6.3.4.15, 6.3.4.9 | HTH_0096 | -
biotin:CoA ligase (AMP-forming) | H(+) + ATP + biotin ⇌ diphosphate(3-) + biotinyl-5'-AMP | intracellular | 6.2.1.11, 6.3.4.10, 6.3.4.11, 6.3.4.15, 6.3.4.9 | HTH_0096 | -
6-Carboxyhyxanoate:CoA ligase (AMP-forming) | diphosphate(3-) + AMP + pimeloyl-CoA(5-) ⇌ CoA + pimelate(2-) + ATP | intracellular | 6.2.1.14 | HTH_1774 or MetaCyc_GC72_1383_MONOMER | -
7,8-Diaminononanoate:carbon-dioxide cyclo-ligase | 3 H(+) + dethiobiotin(1-) + ADP + phosphate ⇌ 7,8-diaminononanoate cation + CO(2) + ATP | intracellular | 6.3.3.3 | HTH_1254 or MetaCyc_GC72_1380_MONOMER | -
6-Carboxyhexanoyl-CoA:L-alanine C-carboxyhexanoyltransferase (decarboxylating) | H(+) + L-alanine zwitterion + pimeloyl-CoA(5-) ⇌ 8-amino-7-oxononanoic acid zwitterion + CoA + CO(2) | intracellular | 2.3.1.47 | HTH_1352 or MetaCyc_GC72_1381_MONOMER | -
S-Adenosyl-L-methionine:8-amino-7-oxononanoate aminotransferase | 8-amino-7-oxononanoic acid zwitterion + S-adenosyl-L-methionine ⇌ 7,8-diaminononanoate cation + S-adenosyl-4-methylthio-2-oxobutanoate | intracellular | 2.6.1.62 | HTH_0097 or MetaCyc_GC72_1377_MONOMER | -
RXN-11484.c | 8-amino-7-oxononanoic acid zwitterion + CO(2) + holo-[acyl-carrier protein] ⇌ Pimelyl-[acyl-carrier protein] + L-alanine zwitterion | intracellular | 2.3.1.47 | HTH_1352 | -
pimelyl-[acyl-carrier protein] methyl ester hydrolase | Pimelyl-[acyl-carrier protein] + methanol ⇌ Pimelyl-[acyl-carrier protein] methyl ester + H2O | intracellular | 3.1.1.85 | HTH_1859 | -
pimelyl-[acyl-carrier protein]-methyl-ester:NADP+ oxidoreductase | H(+) + NADPH + Enoylpimeloyl-[acp] methyl ester ⇌ Pimelyl-[acyl-carrier protein] methyl ester + NADP(+) | intracellular | 1.3.1.10 | HTH_0009 | -
3-hydroxyglutaryl-[acp]-methyl-ester:NADP+ oxidoreductase | H(+) + NADPH + 3-Ketoglutaryl-[acp] methyl ester ⇌ NADP(+) + 3-Hydroxyglutaryl-[acp] methyl ester | intracellular | 1.1.1.100 | HTH_0488 | -
3-hydroxyglutaryl-[acp]-methyl-ester hydro-lyase | H2O + Enoylglutaryl-[acp] methyl ester ⇌ 3-Hydroxyglutaryl-[acp] methyl ester | intracellular | 4.2.1.59 | HTH_0631 | -
glutaryl-[acp]-methyl-ester:NADP+ oxidoreductase | H(+) + NADPH + Enoylglutaryl-[acp] methyl ester ⇌ NADP(+) + Glutaryl-[acp] methyl ester | intracellular | 1.3.1.10 | HTH_0009 | -
glutaryl-[acp]-methyl-ester:malonyl-[acyl-carrier protein] C-acyltransferase (decarboxylating) | CO(2) + holo-[acyl-carrier protein] + 3-Ketopimeloyl-[acp] methyl ester ⇌ carboxyacetyl-[acyl-carrier protein] + Glutaryl-[acp] methyl ester | intracellular | 2.3.1.179, 2.3.1.41 | HTH_0246 | -
S-adenosyl-L-methionine:malonyl-CoA O-methyltransferase | H(+) + S-adenosyl-L-homocysteine + Malonyl-[acp] methyl ester ⇌ S-adenosyl-L-methionine + carboxyacetyl-[acyl-carrier protein] | intracellular | 2.1.1.197 | HTH_1858 | -
dethiobiotin:sulfur sulfurtransferase | 2 H(+) + dethiobiotin(1-) + 2 S-adenosyl-L-methionine + 2 e(-) + a sulfur acceptor ⇌ biotin + 2 5'-deoxyadenosine + 2 L-methionine zwitterion | intracellular | 2.8.1.6 | HTH_1272 or HTH_1871 | -
malonyl-[acyl-carrier protein]-methyl-ester:malonyl-[acyl-carrier protein] C-acyltransferase | CO(2) + holo-[acyl-carrier protein] + 3-Ketoglutaryl-[acp] methyl ester ⇌ carboxyacetyl-[acyl-carrier protein] + Malonyl-[acp] methyl ester | intracellular | 2.3.1.179, 2.3.1.41 | HTH_0246 | -
3-hydroxypimeloyl-[acp]-methyl-ester:NADP+ oxidoreductase | H(+) + NADPH + 3-Ketopimeloyl-[acp] methyl ester ⇌ NADP(+) + 3-Hydroxypimeloyl-[acp] methyl ester | intracellular | 1.1.1.100 | HTH_0488 | -
3-hydroxypimeloyl-[acp]-methyl-ester hydro-lyase | H2O + Enoylpimeloyl-[acp] methyl ester ⇌ 3-Hydroxypimeloyl-[acp] methyl ester | intracellular | 4.2.1.59 | HTH_0631 | -

Genes: HTH_0096, HTH_1272, HTH_1871, HTH_1254, MetaCyc_GC72_1380_MONOMER, HTH_0097, MetaCyc_GC72_1377_MONOMER, HTH_1352, MetaCyc_GC72_1381_MONOMER, HTH_1774, MetaCyc_GC72_1383_MONOMER, HTH_1859, HTH_1858, HTH_0488, HTH_0631, HTH_0009, HTH_0246

Subsystem: Biotin metabolism